AGORA 1.03 Schlesneria paludicola DSM 18645: Tetrahydrobiopterin metabolism
Organism: Schlesneria paludicola DSM 18645
4 reactions and 3 genes.

1. GTP Cyclohydrolase I (GTPCI), EC 3.5.4.16
   GTP + Water => 7,8-dihydroneopterin 3-triphosphate(4-) + Formate + proton  (cytosol)
   Genes: 1123242.3.peg.3286

2. Tetrahydrobiopterin-4A-Carbinolamine Dehydratase (THBPT4ACAMDASE)
   4a-hydroxytetrahydrobiopterin => 6,7-dihydrobiopterin + Water  (cytosol)
   Genes: g.24393.CDS.4167

3. 6, 7-Dihydropteridine Reductase (DHPR), EC 1.5.1.34
   6,7-dihydrobiopterin + proton + Nicotinamide adenine dinucleotide - reduced => Nicotinamide adenine dinucleotide + 5,6,7,8-tetrahydrobiopterin  (cytosol)
   Genes: g.24393.CDS.5297

4. NADPH:6, 7-Dihydropteridine Oxidoreductase Ec:1.5.1.34 (r0398)
   6,7-dihydrobiopterin + proton + Nicotinamide adenine dinucleotide phosphate - reduced => Nicotinamide adenine dinucleotide phosphate + 5,6,7,8-tetrahydrobiopterin  (cytosol)
   Genes: g.24393.CDS.5297